KBase model GCF_000218895.1: Glycerophospholipid metabolism
Organism: Runella slithyformis DSM 19594
97 reactions and 17 genes.
The model file names no subsystems; reactions are grouped by the subsystem or pathway that their identifiers have in BiGG, VMH, KEGG or MetaCyc, so a group may be only a fragment of its pathway.

1. Lysophospholipase L1 (2-acylglycerophosphoethanolamine, n-C16:1) (periplasm), EC 3.1.1.5
   H2O + 1-Acyl-sn-glycero-3-phosphoethanolamine hexadec-9-enoyl <-> H+ + Glycerophosphoethanolamine + hexadecenoate  (cytosol)
   Genes: RUNSL_RS00230 and RUNSL_RS05860

2. Lysophospholipase L2 (2-acylglycerophosphoethanolamine, n-C12:0), EC 3.1.1.5
   H2O + 2-Acyl-sn-glycero-3-phosphoethanolamine dodecanoyl <-> H+ + Glycerophosphoethanolamine + ddca  (cytosol)
   Genes: RUNSL_RS00230 and RUNSL_RS05860

3. Lysophospholipase L1 (2-acylglycerophosphoethanolamine, n-C18:1) (periplasm), EC 3.1.1.5
   H2O + L-2-Lysophosphatidylethanolamine <-> H+ + Glycerophosphoethanolamine + octadecenoate  (cytosol)
   Genes: RUNSL_RS00230 and RUNSL_RS05860

4. Lysophospholipase L2 (2-acylglycerophosphoethanolamine, n-C16:0), EC 3.1.1.5
   H2O + 2-Acyl-sn-glycero-3-phosphoethanolamine (n-C16:0) <-> H+ + Palmitate + Glycerophosphoethanolamine  (cytosol)
   Genes: RUNSL_RS00230 and RUNSL_RS05860

5. Lysophospholipase L1 (2-acylglycerophosphotidate, n-C16:0) (periplasm), EC 3.1.1.5
   H2O + 1-hexadecanoyl-sn-glycerol 3-phosphate <-> 2 H+ + Glycerol-3-phosphate + Palmitate  (cytosol)
   Genes: RUNSL_RS00230 and RUNSL_RS05860

6. Lysophospholipase L2 (2-acylglycerophosphotidate, n-C12:0), EC 3.1.1.5
   H2O + 2-dodecanoyl-sn-glycerol 3-phosphate <-> 2 H+ + Glycerol-3-phosphate + ddca  (cytosol)
   Genes: RUNSL_RS00230 and RUNSL_RS05860

7. Lysophospholipase L1 (2-acylglycerophosphotidate, n-C12:0) (periplasm), EC 3.1.1.5
   H2O + 1-dodecanoyl-sn-glycerol 3-phosphate <-> H+ + Glycerol-3-phosphate + ddca  (cytosol)
   Genes: RUNSL_RS00230 and RUNSL_RS05860

8. Lysophospholipase L2 (2-acylglycerophosphotidate, n-C18:1), EC 3.1.1.5
   H2O + 2-octadec-11-enoyl-sn-glycerol 3-phosphate <-> 2 H+ + Glycerol-3-phosphate + octadecenoate  (cytosol)
   Genes: RUNSL_RS00230 and RUNSL_RS05860

9. Lysophospholipase L1 (2-acylglycerophosphotidate, n-C18:1) (periplasm), EC 3.1.1.5
   H2O + 1-octadec-11-enoyl-sn-glycerol 3-phosphate <-> 2 H+ + Glycerol-3-phosphate + octadecenoate  (cytosol)
   Genes: RUNSL_RS00230 and RUNSL_RS05860

10. sn-Glycerol-3-phosphate:NADP+ 2-oxidoreductase, EC 1.1.1.94
   NADP + Glycerol-3-phosphate <-> NADPH + H+ + Glycerone-phosphate  (cytosol)
   Genes: RUNSL_RS18675

11. sn-Glycerol-3-phosphate:NAD+ 2-oxidoreductase, EC 1.1.1.8, 1.1.1.94
   NAD + Glycerol-3-phosphate <-> NADH + H+ + Glycerone-phosphate  (cytosol)
   Genes: RUNSL_RS18675

12. glycerol-3-phosphate acyltransferase (C18:0), EC 2.3.1.15
   H+ + Glycerol-3-phosphate + Octadecanoyl-ACP -> ACP + 1-octadecanoyl-sn-glycerol 3-phosphate  (cytosol)
   Genes: RUNSL_RS13220 and RUNSL_RS11000

13. Lysophospholipase L1 (2-acylglycerophosphotidate, n-C18:0) (periplasm), EC 3.1.1.5
   H2O + 1-octadecanoyl-sn-glycerol 3-phosphate <-> H+ + Glycerol-3-phosphate + ocdca  (cytosol)
   Genes: RUNSL_RS00230 and RUNSL_RS05860

14. Phosphatidylglycerol synthase (n-C16:0), EC 2.7.8.5
   Glycerol-3-phosphate + CDP-1,2-dihexadecanoylglycerol <-> CMP + Phosphatidylglycerophosphate dihexadecanoyl  (cytosol)
   Genes: RUNSL_RS04445

15. Phosphatidylglycerol synthase (n-C18:1), EC 2.7.8.5
   Glycerol-3-phosphate + CDP-1,2-dioctadec-11-enoylglycerol <-> CMP + Phosphatidylglycerophosphate dioctadec-11-enoyl  (cytosol)
   Genes: RUNSL_RS04445

16. Lysophospholipase L2 (2-acylglycerophosphotidate, n-C18:0), EC 3.1.1.5
   H2O + 2-octadecanoyl-sn-glycerol 3-phosphate <-> 2 H+ + Glycerol-3-phosphate + ocdca  (cytosol)
   Genes: RUNSL_RS00230 and RUNSL_RS05860

17. Lysophospholipase L2 (2-acylglycerophosphotidate, n-C16:1), EC 3.1.1.5
   H2O + 2-hexadec-9-enoyl-sn-glycerol 3-phosphate <-> 2 H+ + Glycerol-3-phosphate + hexadecenoate  (cytosol)
   Genes: RUNSL_RS00230 and RUNSL_RS05860

18. glycerol-3-phosphate acyltransferase (C12:0), EC 2.3.1.15
   Glycerol-3-phosphate + Dodecanoyl-ACP -> ACP + 1-dodecanoyl-sn-glycerol 3-phosphate  (cytosol)
   Genes: RUNSL_RS13220 and RUNSL_RS11000

19. 1-tetradecanoyl-sn-glycerol 3-phosphate O-acyltransferase (n-C12:0), EC 2.3.1.51
   H+ + Dodecanoyl-ACP + 1-dodecanoyl-sn-glycerol 3-phosphate -> ACP + 1,2-didodecanoyl-sn-glycerol 3-phosphate  (cytosol)
   Genes: RUNSL_RS10045 and RUNSL_RS12265

20. CDP-diacylglycerol synthetase (n-C12:0), EC 2.7.7.41
   CTP + 1,2-didodecanoyl-sn-glycerol 3-phosphate <-> PPi + H+ + CDP-1,2-didodecanoylglycerol  (cytosol)
   Genes: RUNSL_RS14800

21. Phosphatidylserine syntase (n-C12:0), EC 2.7.8.8
   L-Serine + CDP-1,2-didodecanoylglycerol -> CMP + 2 H+ + phosphatidylserine didodecanoyl  (cytosol)
   Genes: RUNSL_RS18540

22. Phosphatidylserine decarboxylase (n-C12:0), EC 4.1.1.65
   2 H+ + phosphatidylserine didodecanoyl <-> CO2 + phosphatidylethanolamine didodecanoyl  (cytosol)
   Genes: RUNSL_RS21180

23. Phosphatidylglycerol synthase (n-C12:0), EC 2.7.8.5
   Glycerol-3-phosphate + CDP-1,2-didodecanoylglycerol <-> CMP + Phosphatidylglycerophosphate didodecanoyl  (cytosol)
   Genes: RUNSL_RS04445

24. diacylglycerol kinase (n-C12:0), EC 2.7.1.107
   ATP + 1,2-Diacyl-sn-glycerol didodecanoyl <-> ADP + 1,2-didodecanoyl-sn-glycerol 3-phosphate  (cytosol)
   Genes: RUNSL_RS05535

25. Phosphatidylglycerol synthase (n-C18:0), EC 2.7.8.5
   Glycerol-3-phosphate + CDP-1,2-dioctadecanoylglycerol <-> CMP + Phosphatidylglycerophosphate dioctadecanoyl  (cytosol)
   Genes: RUNSL_RS04445

26. phosphatidylglycerol phosphate phosphatase (n-C18:0), EC 3.1.3.27
   H2O + Phosphatidylglycerophosphate dioctadecanoyl -> Phosphate + H+ + Phosphatidylglycerol dioctadecanoyl  (cytosol)

27. Lysophospholipase L2 (2-acylglycerophosphotidate, n-C16:0), EC 3.1.1.5
   H2O + 2-hexadecanoyl-sn-glycerol 3-phosphate <-> 2 H+ + Glycerol-3-phosphate + Palmitate  (cytosol)
   Genes: RUNSL_RS00230 and RUNSL_RS05860

28. glycerol-3-phosphate acyltransferase (C14:0), EC 2.3.1.15
   Glycerol-3-phosphate + Myristoyl-ACP -> ACP + 1-tetradecanoyl-sn-glycerol 3-phosphate  (cytosol)
   Genes: RUNSL_RS13220 and RUNSL_RS11000

29. 1-tetradecanoyl-sn-glycerol 3-phosphate O-acyltransferase (n-C14:0), EC 2.3.1.51
   H+ + Myristoyl-ACP + 1-tetradecanoyl-sn-glycerol 3-phosphate -> ACP + 1,2-ditetradecanoyl-sn-glycerol 3-phosphate  (cytosol)
   Genes: RUNSL_RS10045 and RUNSL_RS12265

30. CDP-diacylglycerol synthetase (n-C14:0), EC 2.7.7.41
   CTP + 1,2-ditetradecanoyl-sn-glycerol 3-phosphate <-> PPi + H+ + CDP-1,2-ditetradecanoylglycerol  (cytosol)
   Genes: RUNSL_RS14800

31. Phosphatidylserine syntase (n-C14:0), EC 2.7.8.8
   L-Serine + CDP-1,2-ditetradecanoylglycerol -> CMP + 2 H+ + phosphatidylserine ditetradecanoyl  (cytosol)
   Genes: RUNSL_RS18540

32. Phosphatidylserine decarboxylase (n-C14:0), EC 4.1.1.65
   2 H+ + phosphatidylserine ditetradecanoyl <-> CO2 + phosphatidylethanolamine ditetradecanoyl  (cytosol)
   Genes: RUNSL_RS21180

33. Phosphatidylglycerol synthase (n-C14:0), EC 2.7.8.5
   Glycerol-3-phosphate + CDP-1,2-ditetradecanoylglycerol <-> CMP + Phosphatidylglycerophosphate ditetradecanoyl  (cytosol)
   Genes: RUNSL_RS04445

34. diacylglycerol kinase (n-C14:0), EC 2.7.1.107
   ATP + 1,2-Diacyl-sn-glycerol ditetradecanoyl <-> ADP + 1,2-ditetradecanoyl-sn-glycerol 3-phosphate  (cytosol)
   Genes: RUNSL_RS05535

35. Lysophospholipase L1 (2-acylglycerophosphotidate, n-C14:0) (periplasm), EC 3.1.1.5
   H2O + 1-tetradecanoyl-sn-glycerol 3-phosphate <-> H+ + Glycerol-3-phosphate + Myristic acid  (cytosol)
   Genes: RUNSL_RS00230 and RUNSL_RS05860

36. glycerol-3-phosphate acyltransferase (C18:1), EC 2.3.1.15
   2 H+ + Glycerol-3-phosphate + Octadecenoyl-ACP -> ACP + 1-octadec-11-enoyl-sn-glycerol 3-phosphate  (cytosol)
   Genes: RUNSL_RS13220 and RUNSL_RS11000

37. 1-octadec-7-enoyl-sn-glycerol 3-phosphate O-acyltransferase (n-C18:1), EC 2.3.1.51
   H+ + Octadecenoyl-ACP + 1-octadec-11-enoyl-sn-glycerol 3-phosphate -> ACP + 1,2-dioctadec-11-enoyl-sn-glycerol 3-phosphate  (cytosol)
   Genes: RUNSL_RS10045 and RUNSL_RS12265

38. diacylglycerol kinase (n-C18:1), EC 2.7.1.107
   ATP + 1,2-Diacyl-sn-glycerol dioctadec-11-enoyl <-> ADP + 1,2-dioctadec-11-enoyl-sn-glycerol 3-phosphate  (cytosol)
   Genes: RUNSL_RS05535

39. CDP-diacylglycerol synthetase (n-C18:1), EC 2.7.7.41
   CTP + 1,2-dioctadec-11-enoyl-sn-glycerol 3-phosphate <-> PPi + H+ + CDP-1,2-dioctadec-11-enoylglycerol  (cytosol)
   Genes: RUNSL_RS14800

40. Phosphatidylserine syntase (n-C18:1), EC 2.7.8.8
   L-Serine + CDP-1,2-dioctadec-11-enoylglycerol -> CMP + 2 H+ + phosphatidylserine dioctadec-11-enoyl  (cytosol)
   Genes: RUNSL_RS18540

41. Phosphatidylserine decarboxylase (n-C18:1), EC 4.1.1.65
   2 H+ + phosphatidylserine dioctadec-11-enoyl <-> CO2 + phosphatidylethanolamine dioctadec-11-enoyl  (cytosol)
   Genes: RUNSL_RS21180

42. Phosphatidylglycerol synthase (n-C14:1), EC 2.7.8.5
   Glycerol-3-phosphate + CDP-1,2-ditetradec-7-enoylglycerol <-> CMP + Phosphatidylglycerophosphate ditetradec-7-enoyl  (cytosol)
   Genes: RUNSL_RS04445

43. Lysophospholipase L2 (2-acylglycerophosphotidate, n-C14:0), EC 3.1.1.5
   H2O + 2-tetradecanoyl-sn-glycerol 3-phosphate <-> 2 H+ + Glycerol-3-phosphate + Myristic acid  (cytosol)
   Genes: RUNSL_RS00230 and RUNSL_RS05860

44. glycerol-3-phosphate acyltransferase (C14:1), EC 2.3.1.15
   2 H+ + Glycerol-3-phosphate + Tetradecenoyl-ACP -> ACP + 1-tetradec-7-enoyl-sn-glycerol 3-phosphate  (cytosol)
   Genes: RUNSL_RS13220 and RUNSL_RS11000

45. Lysophospholipase L1 (2-acylglycerophosphotidate, n-C14:1) (periplasm), EC 3.1.1.5
   H2O + 1-tetradec-7-enoyl-sn-glycerol 3-phosphate -> 2 H+ + Glycerol-3-phosphate + tetradecenoate  (cytosol)
   Genes: RUNSL_RS00230 and RUNSL_RS05860

46. glycerol-3-phosphate acyltransferase (C16:1), EC 2.3.1.15
   2 H+ + Glycerol-3-phosphate + Hexadecenoyl-ACP -> ACP + 1-hexadec-9-enoyl-sn-glycerol 3-phosphate  (cytosol)
   Genes: RUNSL_RS13220 and RUNSL_RS11000

47. 1-hexadec-7-enoyl-sn-glycerol 3-phosphate O-acyltransferase (n-C16:1), EC 2.3.1.51
   H+ + Hexadecenoyl-ACP + 1-hexadec-9-enoyl-sn-glycerol 3-phosphate -> ACP + 1,2-dihexadec-9-enoyl-sn-glycerol 3-phosphate  (cytosol)
   Genes: RUNSL_RS10045 and RUNSL_RS12265

48. CDP-diacylglycerol synthetase (n-C16:1), EC 2.7.7.41
   CTP + 1,2-dihexadec-9-enoyl-sn-glycerol 3-phosphate <-> PPi + H+ + CDP-1,2-dihexadec-9-enoylglycerol  (cytosol)
   Genes: RUNSL_RS14800

49. Phosphatidylserine syntase (n-C16:1), EC 2.7.8.8
   L-Serine + CDP-1,2-dihexadec-9-enoylglycerol -> CMP + 2 H+ + phosphatidylserine dihexadec-9-enoyl  (cytosol)
   Genes: RUNSL_RS18540

50. Phosphatidylserine decarboxylase (n-C16:1), EC 4.1.1.65
   2 H+ + phosphatidylserine dihexadec-9-enoyl <-> CO2 + phosphatidylethanolamine dihexadec-9enoyl  (cytosol)
   Genes: RUNSL_RS21180

51. Phosphatidylglycerol synthase (n-C16:1), EC 2.7.8.5
   Glycerol-3-phosphate + CDP-1,2-dihexadec-9-enoylglycerol <-> CMP + Phosphatidylglycerophosphate dihexadec-9-enoyl  (cytosol)
   Genes: RUNSL_RS04445

52. diacylglycerol kinase (n-C16:1), EC 2.7.1.107
   ATP + 1,2-Diacyl-sn-glycerol dihexadec-9-enoyl <-> ADP + 1,2-dihexadec-9-enoyl-sn-glycerol 3-phosphate  (cytosol)
   Genes: RUNSL_RS05535

53. Lysophospholipase L1 (2-acylglycerophosphotidate, n-C16:1) (periplasm), EC 3.1.1.5
   H2O + 1-hexadec-9-enoyl-sn-glycerol 3-phosphate <-> 2 H+ + Glycerol-3-phosphate + hexadecenoate  (cytosol)
   Genes: RUNSL_RS00230 and RUNSL_RS05860

54. glycerol-3-phosphate acyltransferase (C16:0), EC 2.3.1.15
   2 H+ + Glycerol-3-phosphate + Palmitoyl-ACP -> ACP + 1-hexadecanoyl-sn-glycerol 3-phosphate  (cytosol)
   Genes: RUNSL_RS13220 and RUNSL_RS11000

55. 1-hexadecanoyl-sn-glycerol 3-phosphate O-acyltransferase (n-C16:0), EC 2.3.1.51
   H+ + Palmitoyl-ACP + 1-hexadecanoyl-sn-glycerol 3-phosphate -> ACP + 1,2-dihexadecanoyl-sn-glycerol 3-phosphate  (cytosol)
   Genes: RUNSL_RS10045 and RUNSL_RS12265

56. diacylglycerol kinase (n-C16:0), EC 2.7.1.107
   ATP + 1,2-Diacyl-sn-glycerol dihexadecanoyl <-> ADP + 1,2-dihexadecanoyl-sn-glycerol 3-phosphate  (cytosol)
   Genes: RUNSL_RS05535

57. CDP-diacylglycerol synthetase (n-C16:0), EC 2.7.7.41
   CTP + 1,2-dihexadecanoyl-sn-glycerol 3-phosphate <-> PPi + H+ + CDP-1,2-dihexadecanoylglycerol  (cytosol)
   Genes: RUNSL_RS14800

58. Phosphatidylserine syntase (n-C16:0), EC 2.7.8.8
   L-Serine + CDP-1,2-dihexadecanoylglycerol -> CMP + 2 H+ + phosphatidylserine dihexadecanoyl  (cytosol)
   Genes: RUNSL_RS18540

59. Phosphatidylserine decarboxylase (n-C16:0), EC 4.1.1.65
   2 H+ + phosphatidylserine dihexadecanoyl <-> CO2 + phosphatidylethanolamine dihexadecanoyl  (cytosol)
   Genes: RUNSL_RS21180

60. Lysophospholipase L1 (2-acylglycerophosphoglycerol, n-C16:1) (periplasm), EC 3.1.1.5
   H2O + 1-Acyl-sn-glycero-3-phosphoglycerol hexadec-9-enoyl <-> H+ + Glycerophosphoglycerol + hexadecenoate  (cytosol)
   Genes: RUNSL_RS00230 and RUNSL_RS05860

61. Glycerophosphodiester phosphodiesterase (Glycerophosphoglycerol), EC 3.1.4.46
   H2O + Glycerophosphoglycerol -> H+ + Glycerol-3-phosphate + Glycerol  (cytosol)
   Genes: RUNSL_RS12970 and RUNSL_RS03070 and RUNSL_RS25145 and RUNSL_RS13490 and RUNSL_RS24070

62. Lysophospholipase L2 (2-acylglycerophosphoglycerol, n-C12:0), EC 3.1.1.5
   H2O + 2-Acyl-sn-glycero-3-phosphoglycerol dodecanoyl <-> H+ + ddca + Glycerophosphoglycerol  (cytosol)
   Genes: RUNSL_RS00230 and RUNSL_RS05860

63. Lysophospholipase L1 (2-acylglycerophosphoethanolamine, n-C12:0) (periplasm), EC 3.1.1.5
   H2O + 1-Acyl-sn-glycero-3-phosphoethanolamine dodecanoyl <-> H+ + Glycerophosphoethanolamine + ddca  (cytosol)
   Genes: RUNSL_RS00230 and RUNSL_RS05860

64. Lysophospholipase L2 (2-acylglycerophosphoethanolamine, n-C18:1), EC 3.1.1.5
   H2O + 2-Acyl-sn-glycero-3-phosphoethanolamine octadec-11-enoyl <-> H+ + Glycerophosphoethanolamine + octadecenoate  (cytosol)
   Genes: RUNSL_RS00230 and RUNSL_RS05860

65. Lysophospholipase L2 (2-acylglycerophosphoethanolamine, n-C14:0), EC 3.1.1.5
   H2O + 2-Acyl-sn-glycero-3-phosphoethanolamine tetradecanoyl <-> H+ + Glycerophosphoethanolamine + Myristic acid  (cytosol)
   Genes: RUNSL_RS00230 and RUNSL_RS05860

66. Lysophospholipase L2 (2-acylglycerophosphoethanolamine, n-C18:0), EC 3.1.1.5
   H2O + 2-Acyl-sn-glycero-3-phosphoethanolamine (n-C18:0) <-> H+ + Glycerophosphoethanolamine + ocdca  (cytosol)
   Genes: RUNSL_RS00230 and RUNSL_RS05860

67. Lysophospholipase L1 (2-acylglycerophosphoethanolamine, n-C14:0) (periplasm), EC 3.1.1.5
   H2O + 1-Acyl-sn-glycero-3-phosphoethanolamine tetradecanoyl <-> H+ + Glycerophosphoethanolamine + Myristic acid  (cytosol)
   Genes: RUNSL_RS00230 and RUNSL_RS05860

68. sn-Glycero-3-phosphoethanolamine glycerophosphohydrolase, EC 3.1.4.2, 3.1.4.46
   H2O + Glycerophosphoethanolamine -> H+ + Glycerol-3-phosphate + Aminoethanol  (cytosol)
   Genes: RUNSL_RS12970 and RUNSL_RS03070 and RUNSL_RS25145 and RUNSL_RS13490 and RUNSL_RS24070

69. Lysophospholipase L1 (2-acylglycerophosphoethanolamine, n-C16:0) (periplasm), EC 3.1.1.5
   H2O + 1-Acyl-sn-glycero-3-phosphoethanolamine hexadecanoyl <-> H+ + Palmitate + Glycerophosphoethanolamine  (cytosol)
   Genes: RUNSL_RS00230 and RUNSL_RS05860

70. Lysophospholipase L1 (2-acylglycerophosphoglycerol, n-C16:0) (periplasm), EC 3.1.1.5
   H2O + 1-Acyl-sn-glycero-3-phosphoglycerol hexadecanoyl <-> H+ + Palmitate + Glycerophosphoglycerol  (cytosol)
   Genes: RUNSL_RS00230 and RUNSL_RS05860

71. Lysophospholipase L2 (2-acylglycerophosphoglycerol, n-C16:0), EC 3.1.1.5
   H2O + 2-Acyl-sn-glycero-3-phosphoglycerol hexadecanoyl <-> H+ + Palmitate + Glycerophosphoglycerol  (cytosol)
   Genes: RUNSL_RS00230 and RUNSL_RS05860

72. Lysophospholipase L1 (2-acylglycerophosphoglycerol, n-C18:0) (periplasm), EC 3.1.1.5
   H2O + 1-Acyl-sn-glycero-3-phosphoglycerol octadecanoyl <-> H+ + ocdca + Glycerophosphoglycerol  (cytosol)
   Genes: RUNSL_RS00230 and RUNSL_RS05860

73. Lysophospholipase L2 (2-acylglycerophosphoglycerol, n-C18:0), EC 3.1.1.5
   H2O + 2-Acyl-sn-glycero-3-phosphoglycerol octadecanoyl <-> H+ + ocdca + Glycerophosphoglycerol  (cytosol)
   Genes: RUNSL_RS00230 and RUNSL_RS05860

74. Lysophospholipase L1 (2-acylglycerophosphoglycerol, n-C14:1) (periplasm), EC 3.1.1.5
   H2O + 1-Acyl-sn-glycero-3-phosphoglycerol tetradec-7-enoyl <-> H+ + Glycerophosphoglycerol + tetradecenoate  (cytosol)
   Genes: RUNSL_RS00230 and RUNSL_RS05860

75. Lysophospholipase L2 (2-acylglycerophosphoglycerol, n-C14:0), EC 3.1.1.5
   H2O + 2-Acyl-sn-glycero-3-phosphoglycerol tetradecanoyl <-> H+ + Glycerophosphoglycerol + Myristic acid  (cytosol)
   Genes: RUNSL_RS00230 and RUNSL_RS05860

76. Lysophospholipase L2 (2-acylglycerophosphoglycerol, n-C18:1), EC 3.1.1.5
   H2O + 2-Acyl-sn-glycero-3-phosphoglycerol octadec-11-enoyl <-> H+ + Glycerophosphoglycerol + octadecenoate  (cytosol)
   Genes: RUNSL_RS00230 and RUNSL_RS05860

77. Lysophospholipase L1 (2-acylglycerophosphoglycerol, n-C12:0) (periplasm), EC 3.1.1.5
   H2O + 1-Acyl-sn-glycero-3-phosphoglycerol dodecanoyl <-> H+ + ddca + Glycerophosphoglycerol  (cytosol)
   Genes: RUNSL_RS00230 and RUNSL_RS05860

78. Lysophospholipase L1 (2-acylglycerophosphoglycerol, n-C14:0) (periplasm), EC 3.1.1.5
   H2O + 1-Acyl-sn-glycero-3-phosphoglycerol tetradecanoyl <-> H+ + Glycerophosphoglycerol + Myristic acid  (cytosol)
   Genes: RUNSL_RS00230 and RUNSL_RS05860

79. Lysophospholipase L1 (2-acylglycerophosphoglycerol, n-C18:1) (periplasm), EC 3.1.1.5
   H2O + 1-Acyl-sn-glycero-3-phosphoglycerol octadec-11-enoyl <-> H+ + Glycerophosphoglycerol + octadecenoate  (cytosol)
   Genes: RUNSL_RS00230 and RUNSL_RS05860

80. Lysophospholipase L2 (2-acylglycerophosphoglycerol, n-C16:1), EC 3.1.1.5
   H2O + 2-Acyl-sn-glycero-3-phosphoglycerol hexadec-9-enoyl <-> H+ + Glycerophosphoglycerol + hexadecenoate  (cytosol)
   Genes: RUNSL_RS00230 and RUNSL_RS05860

81. Lysophospholipase L2 (2-acylglycerophosphoethanolamine, n-C16:1), EC 3.1.1.5
   H2O + 2-Acyl-sn-glycero-3-phosphoethanolamine hexadec-9-enoyl <-> H+ + Glycerophosphoethanolamine + hexadecenoate  (cytosol)
   Genes: RUNSL_RS00230 and RUNSL_RS05860

82. Lysophospholipase L1 (2-acylglycerophosphoethanolamine, n-C14:1) (periplasm), EC 3.1.1.5
   H2O + 1-Acyl-sn-glycero-3-phosphoethanolamine tetradec-7-enoyl <-> H+ + Glycerophosphoethanolamine + tetradecenoate  (cytosol)
   Genes: RUNSL_RS00230 and RUNSL_RS05860

83. 1-tetradec-7-enoyl-sn-glycerol 3-phosphate O-acyltransferase (n-C14:1), EC 2.3.1.51
   H+ + Tetradecenoyl-ACP + 1-tetradec-7-enoyl-sn-glycerol 3-phosphate -> ACP + 1,2-ditetradec-7-enoyl-sn-glycerol 3-phosphate  (cytosol)
   Genes: RUNSL_RS10045 and RUNSL_RS12265

84. diacylglycerol kinase (n-C14:1), EC 2.7.1.107
   ATP + 1,2-Diacyl-sn-glycerol ditetradec-7-enoyl <-> ADP + 1,2-ditetradec-7-enoyl-sn-glycerol 3-phosphate  (cytosol)
   Genes: RUNSL_RS05535

85. CDP-diacylglycerol synthetase (n-C14:1), EC 2.7.7.41
   CTP + 1,2-ditetradec-7-enoyl-sn-glycerol 3-phosphate <-> PPi + H+ + CDP-1,2-ditetradec-7-enoylglycerol  (cytosol)
   Genes: RUNSL_RS14800

86. Phosphatidylserine syntase (n-C14:1), EC 2.7.8.8
   L-Serine + CDP-1,2-ditetradec-7-enoylglycerol -> CMP + 2 H+ + phosphatidylserine ditetradec-7-enoyl  (cytosol)
   Genes: RUNSL_RS18540

87. Phosphatidylserine decarboxylase (n-C14:1), EC 4.1.1.65
   2 H+ + phosphatidylserine ditetradec-7-enoyl <-> CO2 + phosphatidylethanolamine ditetradec-7-enoyl  (cytosol)
   Genes: RUNSL_RS21180

88. 1-octadecanoyl-sn-glycerol 3-phosphate O-acyltransferase (n-C18:0), EC 2.3.1.51
   2 H+ + Octadecanoyl-ACP + 1-octadecanoyl-sn-glycerol 3-phosphate -> ACP + 1,2-dioctadecanoyl-sn-glycerol 3-phosphate  (cytosol)
   Genes: RUNSL_RS10045 and RUNSL_RS12265

89. CDP-diacylglycerol synthetase (n-C18:0), EC 2.7.7.41
   CTP + 1,2-dioctadecanoyl-sn-glycerol 3-phosphate <-> PPi + H+ + CDP-1,2-dioctadecanoylglycerol  (cytosol)
   Genes: RUNSL_RS14800

90. Phosphatidylserine syntase (n-C18:0), EC 2.7.8.8
   L-Serine + CDP-1,2-dioctadecanoylglycerol -> CMP + 2 H+ + phosphatidylserine dioctadecanoyl  (cytosol)
   Genes: RUNSL_RS18540

91. Phosphatidylserine decarboxylase (n-C18:0), EC 4.1.1.65
   2 H+ + phosphatidylserine dioctadecanoyl <-> CO2 + phosphatidylethanolamine dioctadecanoyl  (cytosol)
   Genes: RUNSL_RS21180

92. diacylglycerol kinase (n-C18:0), EC 2.7.1.107
   ATP + 1,2-Diacyl-sn-glycerol dioctadecanoyl <-> ADP + 1,2-dioctadecanoyl-sn-glycerol 3-phosphate  (cytosol)
   Genes: RUNSL_RS05535

93. sn-Glycero-3-phosphocholine glycerophosphohydrolase, EC 3.1.4.2, 3.1.4.46
   H2O + Glycerophosphocholine -> H+ + Glycerol-3-phosphate + Choline  (cytosol)
   Genes: RUNSL_RS12970 and RUNSL_RS03070 and RUNSL_RS25145 and RUNSL_RS13490 and RUNSL_RS24070

94. Lysophospholipase L2 (2-acylglycerophosphoglycerol, n-C14:1), EC 3.1.1.5
   H2O + 2-Acyl-sn-glycero-3-phosphoglycerol tetradec-7-enoyl -> H+ + Glycerophosphoglycerol + tetradecenoate  (cytosol)
   Genes: RUNSL_RS00230 and RUNSL_RS05860

95. Lysophospholipase L2 (2-acylglycerophosphoethanolamine, n-C14:1), EC 3.1.1.5
   H2O + 2-Acyl-sn-glycero-3-phosphoethanolamine tetradec-7-enoyl -> H+ + Glycerophosphoethanolamine + tetradecenoate  (cytosol)
   Genes: RUNSL_RS00230 and RUNSL_RS05860

96. Lysophospholipase L1 (2-acylglycerophosphoethanolamine, n-C18:0) (periplasm), EC 3.1.1.5
   H2O + H+ + L-2-Lysophosphatidylethanolamine -> Glycerophosphoethanolamine + ocdca  (cytosol)
   Genes: RUNSL_RS00230 and RUNSL_RS05860

97. Lysophospholipase L2 (2-acylglycerophosphotidate, n-C14:1), EC 3.1.1.5
   H2O + 2-tetradec-7-enoyl-sn-glycerol 3-phosphate -> 2 H+ + Glycerol-3-phosphate + tetradecenoate  (cytosol)
   Genes: RUNSL_RS00230 and RUNSL_RS05860

Genes: RUNSL_RS00230, RUNSL_RS05860, RUNSL_RS10045, RUNSL_RS12265, RUNSL_RS05535, RUNSL_RS14800, RUNSL_RS18540, RUNSL_RS12970, RUNSL_RS03070, RUNSL_RS25145, RUNSL_RS13490, RUNSL_RS24070, RUNSL_RS21180, RUNSL_RS18675, RUNSL_RS13220, RUNSL_RS11000, RUNSL_RS04445